KDO2-Lipid A biosynthesis in Escherichia coli K-12
Subsystem of Escherichia coli K12 SEED model (ModelSEED/ProjectNotebooks), a genome-scale metabolic model of Escherichia coli K-12. It holds 15 reactions and 15 genes.

reaction | equation | compartment | EC | gene rule | PMID
(R)-3-Hydroxytetradecanoly-[acyl-carrier-protein]:UDP-N-acetyl- | UDP-N-acetylglucosamine + HMA => UDP-3-O-(beta-hydroxymyristoyl)-N-acetylglucosamine + ACP | cytosol | 2.3.1.129 | peg.181 | -
UDP-3-O-acetylglucosamine deacetylase | H2O + UDP-3-O-(beta-hydroxymyristoyl)-N-acetylglucosamine <=> Acetate + UDP-3-O-(beta-hydroxymyristoyl)-D-glucosamine | cytosol | 3.5.1.- | peg.97 | -
UDP-3-O-(3-hydroxymyristoyl)glucosamine acyltransferase | UDP-3-O-(beta-hydroxymyristoyl)-D-glucosamine + HMA => H+ + UDP-2,3-bis(3-hydroxytetradecanoyl)glucosamine + ACP | cytosol | 2.3.1.- | peg.179 | -
UDP-2,3-bis(3-hydroxytetradecanoyl)-beta-D-glucosamine:2,3-bis-(3- | UDP-2,3-bis(3-hydroxytetradecanoyl)glucosamine + Lipid X <=> UDP + Lipid A disaccharide | cytosol | 2.4.1.182 | peg.182 | -
ATP:2,3,2',3'-tetrakis(3-hydroxytetradecanoyl)-D-glucosaminyl-beta- | ATP + Lipid A disaccharide <=> ADP + Lipid IV(A) | cytosol | 2.7.1.130 | peg.900 | -
3-deoxy-D-manno-octulosonic acid transferase | CMP-KDO + Lipid IV(A) <=> CMP + KDO-lipid IV(A) | cytosol | 2.-.-.- | peg.3569 | -
3-deoxy-D-manno-octulosonic acid transferase | CMP-KDO + KDO-lipid IV(A) <=> CMP + kdo2-lipid iva | cytosol | 2.-.-.- | peg.3569 | -
Endotoxin Synthesis (lauroyl transferase) | kdo2-lipid iva + Dodecanoyl-ACP => Lauroyl-KDO2-lipid IV(A) + ACP | cytosol | 2.3.1.- | (peg.1039) or (peg.2351) | -
Endotoxin Synthesis (myristoyl transferase) | Lauroyl-KDO2-lipid IV(A) + Myristoyl-ACP => kdo2-lipid a + ACP | cytosol | 2.3.1.- | peg.1839 | -
UDP-2,3-bis(3-hydroxytetradecanoyl)glucosamine diphosphatase | H2O + UDP-2,3-bis(3-hydroxytetradecanoyl)glucosamine => UMP + Lipid X | cytosol | 3.6.1.- | peg.521 | -
2-Dehydro-3-deoxy-D-octonate-8-phosphate | H2O + Phosphoenolpyruvate + D-Arabinose5-phosphate => Phosphate + H+ + 3-Deoxy-D-manno-octulosonate8-phosphate | cytosol | 2.5.1.55 | peg.1201 | -
3-Deoxy-D-manno-octulosonate-8-phosphate 8-phosphohydrolase | H2O + 3-Deoxy-D-manno-octulosonate8-phosphate => Phosphate + H+ + KDO | cytosol | 3.1.3.45 | peg.3141 | -
CTP:3-deoxy-D-manno-octulosonate cytidylyltransferase | CTP + KDO => PPi + CMP-KDO | cytosol | 2.7.7.38 | peg.903 | -
UDP-N-acetyl-D-glucosamine 4-epimerase | UDP-N-acetylglucosamine <=> UDP-N-acetyl-D-galactosamine | cytosol | 5.1.3.7 | peg.745 | -
D-Arabinose-5-phosphate ketol-isomerase | D-Arabinose5-phosphate <=> D-Ribulose5-phosphate | cytosol | 5.3.1.13 | peg.3140 | -